superpathway of branched chain amino acid biosynthesis in Bacillus sp. JCM 19056
Subsystem of 1460650.0 (lanl/friendlyNets), a genome-scale metabolic model of Bacillus sp. JCM 19056. It holds 3 reactions.
The model file names no subsystems; reactions are grouped by the subsystem or pathway that their identifiers have in BiGG, VMH, KEGG or MetaCyc, so a group may be only a fragment of its pathway.

- L-Threonine => 2-Aminobut-2-enoate + H2O in the cytosol. rxn45899_c0, no gene assigned.
- 2-Aminobut-2-enoate => 2-iminiobutanoate in the cytosol. rxn47659_c0, no gene assigned.
- H2O + 2-iminiobutanoate => NH3 + 2-Oxobutyrate in the cytosol. rxn43798_c0 (EC 3.5.99.10), no gene assigned.